Triacylglycerol Degradation TG(22:0/22:0/18:1(9Z)) (SMP0014031, PW014895)

Organism: Arabidopsis thaliana
Category: Metabolite Pathway / Metabolic

Summary
In higher plants, the primary seed storage reserve is triacylglycerol rather than carbohydrates. Thus, triacylglycerol degradation is an important pathway from which plants obtain energy for growth. First, triacylglycerol lipase, an enzyme localized to the oil body (storage vacuole) membrane, catalyzes the conversion of a triglyceride into a 1,2-diglyceride. Second, the predicted enzyme diglyceride lipase (coloured orange in the image) is theorized to catalyze the conversion of a 1,2-diglyceride iinto a 2-acylglycerol. Third, a 2-acylglycerol is spontaneously converted into a 1-monoglyceride. Fourth, acylhydrolase catalyzes the conversion of a 1-monoglyceride into glycerol. Fifth, glycerol kinase catalyzes the conversion of glycerol into glycerol 3-phosphate. Sixth, glycerol-3-phosphate dehydrogenase (coloured dark green in the image), localized to the mitochondrial inner membrane, catalyzes the conversion of glycerol 3-phosphate into glycerone phosphate.

Proteins
glycerol kinase (NHO1, Q9M8L4); acylhydrolase (DSEL, O49523); glycerol 3-phosphate transporter (?, Z0Z000); glycerol-3-phosphate dehydrogenase (SDP6, Q9SS48); diglyceride lipase (?, Z0Z000); triacylglycerol lipase (SDP1, Q9LZA6)

Metabolites
Adenosine diphosphate; Adenosine triphosphate; Behenic acid; DG(22:0/22:0/0:0); Glycerol; Glycerol 3-phosphate; Glycerone phosphate; Hydrogen Ion; MG(0:0/22:0/0:0); MG(22:0/0:0/0:0); Oleic acid; TG(22:0/22:0/18:1(9Z)); Water; an electron-transfer quinone; electron-transfer quinol

Steps
1. Water + TG(22:0/22:0/18:1(9Z)) => Oleic acid + Hydrogen Ion + DG(22:0/22:0/0:0); catalyst: triacylglycerol lipase (SDP1); EC 3.1.1.3
2. Water + DG(22:0/22:0/0:0) => MG(0:0/22:0/0:0) + Hydrogen Ion + Behenic acid; catalyst: diglyceride lipase (?); EC 3.1.1.34/3.1.1.79
3. MG(0:0/22:0/0:0) => MG(22:0/0:0/0:0); spontaneous
4. Water + MG(22:0/0:0/0:0) => Glycerol + Hydrogen Ion + Behenic acid; catalyst: acylhydrolase (DSEL); EC 3.1.1.23
5. Glycerol + Adenosine triphosphate <=> Adenosine diphosphate + Hydrogen Ion + Glycerol 3-phosphate; catalyst: glycerol kinase (NHO1); EC 2.7.1.30
6. Transport: Glycerol 3-phosphate [Cytosol] => Glycerol 3-phosphate [Mitochondrial Inner Membrane]; transporter: glycerol 3-phosphate transporter (?)
7. Glycerol 3-phosphate + an electron-transfer quinone => Glycerone phosphate + electron-transfer quinol; catalyst: glycerol-3-phosphate dehydrogenase (SDP6); EC 1.1.5.3

Linked pathways
diacylglycerol and triacylglycerol biosynthesis via TG(22:0/22:0/18:1(9Z))

References
PMID 22303259, PMID 21477884, PMID 14756771, PMID 12586344, PMID 11130712, PMID 27862469, PMID 11130713